AGORA2 Citrobacter sp KTE32: Glycerophospholipid metabolism (part 1 of 2)
Organism: Citrobacter sp KTE32
191 reactions and 32 genes.

1. 1,3-propanediol dehydrogenase, reversible (13PPDHr), EC 1.1.1.202
   3-Hydroxypropanal + proton + Nicotinamide adenine dinucleotide - reduced ⇌ Propane-1,3-diol + Nicotinamide adenine dinucleotide  (cytosol)
   Genes: WEU_RS04640

2. 14-methyl-hexa-decanoyl-ACP[acyl-carrier-protein] transferase (AIHPDCOATA), EC 2.3.1.180
   14-methyl-hexa-decanoyl-ACP + Coenzyme A ⇌ acyl carrier protein + fa12coa,Anteiso-C17:0 CoA Anteisoheptadecanoyl-CoA  (cytosol)
   Genes: WEU_RS15545

3. 2-methylbutanoyl-CoA[acyl-carrier-protein] transferase (2MBCOATA), EC 2.3.1.180
   2-methylbutanoyl-CoA(4-) + acyl carrier protein ⇌ 2-methylbutanoyl-ACP,2-methylbutyryl-ACP + Coenzyme A  (cytosol)
   Genes: WEU_RS15545

4. 12-methyl-tetra-decanoyl-ACP[acyl-carrier-protein] transferase (AIPDCOATA), EC 2.3.1.180
   12-methyl-tetra-decanoyl-ACP + Coenzyme A ⇌ acyl carrier protein + fa4coa,Anteiso-C15:0 CoA Anteisopentadecanoyl-CoA  (cytosol)
   Genes: WEU_RS15545

5. 2-methylpropionyl-CoA[acyl-carrier-protein] transferase (IBCOATA), EC 2.3.1.180
   acyl carrier protein + isobutyryl-CoA(4-) ⇌ 2-methylpropionyl-ACP,isobutyryl-ACP + Coenzyme A  (cytosol)
   Genes: WEU_RS15545

6. 14-methyl-pentadecanoyl-ACP[acyl-carrier-protein] transferase (IHDCOATA), EC 2.3.1.180
   14-methyl-pentadecanoyl-ACP + Coenzyme A ⇌ acyl carrier protein + fa6coa,Iso-C16:0 CoA Isohexadecanoyl-CoA  (cytosol)
   Genes: WEU_RS15545

7. 15-methyl-hexa-decanoyl-ACP[acyl-carrier-protein] transferase (IHPDCOATA), EC 2.3.1.180
   15-methyl-hexa-decanoyl-ACP + Coenzyme A ⇌ acyl carrier protein + fa11coa, Iso-C17:0 CoA Isoheptadecanoyl-CoA  (cytosol)
   Genes: WEU_RS15545

8. 13-methyl-tetra-decanoyl-ACP[acyl-carrier-protein] transferase (IPDCOATA), EC 2.3.1.180
   13-methyl-tetra-decanoyl-ACP + Coenzyme A ⇌ acyl carrier protein + fa3coa,Iso-C15:0 CoA Isopentadecanoyl-CoA  (cytosol)
   Genes: WEU_RS15545

9. 12-methyl-tridecanoyl-ACP[acyl-carrier-protein] transferase (ITDCOATA), EC 2.3.1.180
   12-methyl-tridecanoyl-ACP + Coenzyme A ⇌ acyl carrier protein + fa1coa,Iso-C14:0 CoA Isotetradecanoyl-CoA  (cytosol)
   Genes: WEU_RS15545

10. 3-methylbutanoyl-CoA[acyl-carrier-protein] transferase (IVCOATA), EC 2.3.1.180
   acyl carrier protein + Isovaleryl-CoA ⇌ 3-methylbutanoyl-ACP,isovaleryl-ACP + Coenzyme A  (cytosol)
   Genes: WEU_RS15545

11. hexadecanoyl-ACP[acyl-carrier-protein] transferase (PMTCOATA), EC 2.3.1.180
   Coenzyme A + Palmitoyl-ACP (n-C16:0ACP) ⇌ acyl carrier protein + Palmitoyl-CoA (n-C16:0CoA)  (cytosol)
   Genes: WEU_RS15545

12. stearyl-ACP[acyl-carrier-protein] transferase (STCOATA), EC 2.3.1.180
   Coenzyme A + Octadecanoyl-ACP (n-C18:0ACP) ⇌ acyl carrier protein + Stearoyl-CoA (n-C18:0CoA)  (cytosol)
   Genes: WEU_RS15545

13. tetradecanoyl-ACP[acyl-carrier-protein] transferase (TDCOATA), EC 2.3.1.180
   Coenzyme A + Myristoyl-ACP (n-C14:0ACP) ⇌ acyl carrier protein + Tetradecanoyl-CoA (n-C14:0CoA)  (cytosol)
   Genes: WEU_RS15545

14. myristoyl-1-acylglycerol-3-phosphate O-acyltransferase (ACOAAGPAT140), EC 2.3.1.51
   1-tetradecanoyl-sn-glycerol 3-phosphate + Tetradecanoyl-CoA (n-C14:0CoA) → Coenzyme A + 1,2-ditetradecanoyl-sn-glycerol 3-phosphate  (cytosol)
   Genes: WEU_RS04910 or WEU_RS12250

15. CDP-diacylglycerol synthetase (n-C14:0) (DASYN140), EC 2.7.7.41
   CTP + proton + 1,2-ditetradecanoyl-sn-glycerol 3-phosphate → CDP-1,2-ditetradecanoylglycerol + Diphosphate  (cytosol)
   Genes: WEU_RS12245 or WEU_RS19790

16. CDP-Diacylglycerol pyrophostatase (n-C14:0) (CDAPPA140), EC 3.6.1.26
   CDP-1,2-ditetradecanoylglycerol + Water → CMP + 2 proton + 1,2-ditetradecanoyl-sn-glycerol 3-phosphate  (cytosol)
   Genes: WEU_RS00590

17. Phosphatidylglycerol synthase (n-C14:0) (PGSA140), EC 2.7.8.5
   CDP-1,2-ditetradecanoylglycerol + Glycerol 3-phosphate → CMP + proton + Phosphatidylglycerophosphate (ditetradecanoyl, n-C14:0)  (cytosol)
   Genes: WEU_RS12240 or WEU_RS10420

18. phosphatidylglycerol phosphate phosphatase (n-C14:0) (PGPP140), EC 3.1.3.27
   Water + Phosphatidylglycerophosphate (ditetradecanoyl, n-C14:0) → Phosphatidylglycerol (ditetradecanoyl, n-C14:0) + hydrogenphosphate  (cytosol)
   Genes: WEU_RS18785 or WEU_RS11895

19. myristoyl-cardiolipin synthase (CLPNS140), EC 2.7.8.-
   2 Phosphatidylglycerol (ditetradecanoyl, n-C14:0) ⇌ cardiolipin (tetratetradecanoyl, n-C14:0) + Glycerol  (cytosol)
   Genes: WEU_RS11460 or WEU_RS12890 or WEU_RS16820

20. palmitoyl-cardiolipin synthase (CLPNS160), EC 2.7.8.-
   2 Phosphatidylglycerol (dihexadecanoyl, n-C16:0) ⇌ cardiolipin (tetrahexadecanoyl, n-C16:0) + Glycerol  (cytosol)
   Genes: WEU_RS16820 or WEU_RS11460 or WEU_RS12890

21. stearoyl-cardiolipin synthase (CLPNS180), EC 2.7.8.-
   2 Phosphatidylglycerol (dioctadecanoyl, n-C18:0) ⇌ cardiolipin (tetraoctadecanoyl, n-C18:0) + Glycerol  (cytosol)
   Genes: WEU_RS11460 or WEU_RS12890 or WEU_RS16820

22. anteisopentadecanoyl-cardiolipin synthase (CLPNSAI15), EC 2.7.8.-
   2 Phosphatidylglycerol (12-methyl-tetradecanoyl, anteiso-C15) ⇌ cardiolipin (12-methyl-tetradecanoyl, anteiso-C15) + Glycerol  (cytosol)
   Genes: WEU_RS11460 or WEU_RS12890 or WEU_RS16820

23. anteisoheptadecanoyl-cardiolipin synthase (CLPNSAI17), EC 2.7.8.-
   2 Phosphatidylglycerol (14-methyl-hexadecanoyl, anteiso-C17) ⇌ cardiolipin (14-methyl-hexadecanoyl, anteiso-C17) + Glycerol  (cytosol)
   Genes: WEU_RS16820 or WEU_RS12890 or WEU_RS11460

24. isotetradecanoyl-cardiolipin synthase (CLPNSI14), EC 2.7.8.-
   2 Phosphatidylglycerol (12-methyltridecanoyl, iso-C14) ⇌ cardiolipin (12-methyl-tridecanoyl, iso-C14) + Glycerol  (cytosol)
   Genes: WEU_RS12890 or WEU_RS11460 or WEU_RS16820

25. isopentadecanoyl-cardiolipin synthase (CLPNSI15), EC 2.7.8.-
   2 Phosphatidylglycerol (13-methyltetradecanoyl, iso-C15) ⇌ cardiolipin (13-methyl-tetradecanoyl, iso-C15) + Glycerol  (cytosol)
   Genes: WEU_RS16820 or WEU_RS12890 or WEU_RS11460

26. isohexadecanoyl-cardiolipin synthase (CLPNSI16), EC 2.7.8.-
   2 Phosphatidylglycerol (14-methylpentadecanoyl, iso-C16) ⇌ cardiolipin (14-methyl-pentadecanoyl, iso-C16) + Glycerol  (cytosol)
   Genes: WEU_RS16820 or WEU_RS11460 or WEU_RS12890

27. isoheptadecanoyl-cardiolipin synthase (CLPNSI17), EC 2.7.8.-
   2 Phosphatidylglycerol (15-methyl-hexadecanoyl, iso-C17) ⇌ cardiolipin (15-methyl-hexadecanoyl, iso-C17) + Glycerol  (cytosol)
   Genes: WEU_RS11460 or WEU_RS12890 or WEU_RS16820

28. Glycerol dehydrogenase (GLYCDx), EC 1.1.1.6
   Glycerol + Nicotinamide adenine dinucleotide → glycerone + proton + Nicotinamide adenine dinucleotide - reduced  (cytosol)
   Genes: WEU_RS17890 or WEU_RS04620

29. dihydroxyacetone kinase (DHAK), EC 2.7.1.29
   ATP + glycerone → ADP + Dihydroxyacetone phosphate + proton  (cytosol)
   Genes: WEU_RS04615

30. Alkaline Phosphatase (ALKP), EC 3.1.3.1
   Dihydroxyacetone phosphate + Water → glycerone + hydrogenphosphate  (cytosol)
   Genes: WEU_RS18990

31. Glycerol-3-Phosphate Dehydrogenase (NAD) (G3PD1), EC 1.1.1.94
   Glycerol 3-phosphate + Nicotinamide adenine dinucleotide ⇌ Dihydroxyacetone phosphate + proton + Nicotinamide adenine dinucleotide - reduced  (cytosol)
   Genes: WEU_RS02165

32. Glycerol Kinase (GLYK), EC 2.7.1.30
   ATP + Glycerol → ADP + Glycerol 3-phosphate + proton  (cytosol)
   Genes: WEU_RS00555

33. glycerol-3-phosphate acyltransferase (C12:0) (G3PAT120), EC 2.3.1.15
   Dodecanoyl-ACP (n-C12:0ACP) + Glycerol 3-phosphate → 1-acyl-sn-glycerol 3-phosphate(2-) + acyl carrier protein  (cytosol)
   Genes: WEU_RS22450 or (WEU_RS15555 and WEU_RS04760)

34. 1-tetradecanoyl-sn-glycerol 3-phosphate O-acyltransferase (n-C12:0) (AGPAT120), EC 2.3.1.51
   1-acyl-sn-glycerol 3-phosphate(2-) + Dodecanoyl-ACP (n-C12:0ACP) → acyl carrier protein + 1,2-didodecanoyl-sn-glycerol 3-phosphate  (cytosol)
   Genes: WEU_RS12250 or WEU_RS04910

35. CDP-diacylglycerol synthetase (n-C12:0) (DASYN120), EC 2.7.7.41
   CTP + proton + 1,2-didodecanoyl-sn-glycerol 3-phosphate → CDP-1,2-didodecanoylglycerol + Diphosphate  (cytosol)
   Genes: WEU_RS12245 or WEU_RS19790

36. CDP-Diacylglycerol pyrophostatase (n-C12:0) (CDAPPA120), EC 3.6.1.26
   CDP-1,2-didodecanoylglycerol + Water → CMP + 2 proton + 1,2-didodecanoyl-sn-glycerol 3-phosphate  (cytosol)
   Genes: WEU_RS00590

37. Phosphatidylglycerol synthase (n-C12:0) (PGSA120), EC 2.7.8.5
   CDP-1,2-didodecanoylglycerol + Glycerol 3-phosphate → CMP + proton + Phosphatidylglycerophosphate (didodecanoyl, n-C12:0)  (cytosol)
   Genes: WEU_RS12240 or WEU_RS10420

38. phosphatidylglycerol phosphate phosphatase (n-C14:0) (PGPP120), EC 3.1.3.27
   Water + Phosphatidylglycerophosphate (didodecanoyl, n-C12:0) → Phosphatidylglycerol (didodecanoyl, n-C12:0) + hydrogenphosphate  (cytosol)
   Genes: WEU_RS18785 or WEU_RS11895

39. Phosphatidylserine syntase (n-C12:0) (PSSA120), EC 2.7.8.8
   CDP-1,2-didodecanoylglycerol + L-serine → CMP + proton + phosphatidylserine (didodecanoyl, n-C12:0)  (cytosol)
   Genes: WEU_RS07280

40. Phosphatidylserine decarboxylase (n-C12:0) (PSD120), EC 4.1.1.65
   proton + phosphatidylserine (didodecanoyl, n-C12:0) → Carbon dioxide + phosphatidylethanolamine (didodecanoyl, n-C12:0)  (cytosol)
   Genes: WEU_RS21840

41. Lysophospholipase L1 (2-acylglycerophosphotidate, n-C12:0) (LPLIPAL1A120), EC 3.1.1.5
   1-acyl-sn-glycerol 3-phosphate(2-) + Water → laurate + Glycerol 3-phosphate + proton  (cytosol)
   Genes: WEU_RS01095

42. glycerol-3-phosphate acyltransferase (C14:0) (G3PAT140), EC 2.3.1.15
   Glycerol 3-phosphate + Myristoyl-ACP (n-C14:0ACP) → 1-tetradecanoyl-sn-glycerol 3-phosphate + acyl carrier protein  (cytosol)
   Genes: WEU_RS22450 or (WEU_RS15555 and WEU_RS04760)

43. 1-tetradecanoyl-sn-glycerol 3-phosphate O-acyltransferase (n-C14:0) (AGPAT140), EC 2.3.1.51
   1-tetradecanoyl-sn-glycerol 3-phosphate + Myristoyl-ACP (n-C14:0ACP) → acyl carrier protein + 1,2-ditetradecanoyl-sn-glycerol 3-phosphate  (cytosol)
   Genes: WEU_RS04910 or WEU_RS12250

44. Lysophospholipase L1 (2-acylglycerophosphotidate, n-C14:0) (LPLIPAL1A140), EC 3.1.1.5
   1-tetradecanoyl-sn-glycerol 3-phosphate + Water → Glycerol 3-phosphate + proton + tetradecanoate (n-C14:0)  (cytosol)
   Genes: WEU_RS01095

45. glycerol-3-phosphate acyltransferase (C14:1) (G3PAT141), EC 2.3.1.15
   Glycerol 3-phosphate + cis-tetradec-7-enoyl-[acyl-carrier protein] (n-C14:1) → 1-tetradec-7-enoyl-sn-glycerol 3-phosphate + acyl carrier protein  (cytosol)
   Genes: WEU_RS22450 or (WEU_RS15555 and WEU_RS04760)

46. 1-tetradec-7-enoyl-sn-glycerol 3-phosphate O-acyltransferase (n-C14:1) (AGPAT141), EC 2.3.1.51
   1-tetradec-7-enoyl-sn-glycerol 3-phosphate + cis-tetradec-7-enoyl-[acyl-carrier protein] (n-C14:1) → acyl carrier protein + 1,2-ditetradec-7-enoyl-sn-glycerol 3-phosphate  (cytosol)
   Genes: WEU_RS04910 or WEU_RS12250

47. CDP-diacylglycerol synthetase (n-C14:1) (DASYN141), EC 2.7.7.41
   CTP + proton + 1,2-ditetradec-7-enoyl-sn-glycerol 3-phosphate → CDP-1,2-ditetradec-7-enoylglycerol + Diphosphate  (cytosol)
   Genes: WEU_RS12245 or WEU_RS19790

48. CDP-Diacylglycerol pyrophostatase (n-C14:1) (CDAPPA141), EC 3.6.1.26
   CDP-1,2-ditetradec-7-enoylglycerol + Water → CMP + 2 proton + 1,2-ditetradec-7-enoyl-sn-glycerol 3-phosphate  (cytosol)
   Genes: WEU_RS00590

49. Phosphatidylglycerol synthase (n-C14:1) (PGSA141), EC 2.7.8.5
   CDP-1,2-ditetradec-7-enoylglycerol + Glycerol 3-phosphate → CMP + proton + Phosphatidylglycerophosphate (ditetradec-7-enoyl, n-C14:1)  (cytosol)
   Genes: WEU_RS10420 or WEU_RS12240

50. phosphatidylglycerol phosphate phosphatase (n-C14:1) (PGPP141), EC 3.1.3.27
   Water + Phosphatidylglycerophosphate (ditetradec-7-enoyl, n-C14:1) → Phosphatidylglycerol (ditetradec-7-enoyl, n-C14:1) + hydrogenphosphate  (cytosol)
   Genes: WEU_RS18785 or WEU_RS11895

51. Phosphatidylserine syntase (n-C14:1) (PSSA141), EC 2.7.8.8
   CDP-1,2-ditetradec-7-enoylglycerol + L-serine → CMP + proton + phosphatidylserine (ditetradec-7-enoyl, n-C14:1)  (cytosol)
   Genes: WEU_RS07280

52. Phosphatidylserine decarboxylase (n-C14:1) (PSD141), EC 4.1.1.65
   proton + phosphatidylserine (ditetradec-7-enoyl, n-C14:1) → Carbon dioxide + phosphatidylethanolamine (ditetradec-7-enoyl, n-C14:1)  (cytosol)
   Genes: WEU_RS21840

53. Lysophospholipase L1 (2-acylglycerophosphotidate, n-C14:1) (LPLIPAL1A141), EC 3.1.1.5
   1-tetradec-7-enoyl-sn-glycerol 3-phosphate + Water → Glycerol 3-phosphate + proton + tetradecenoate (n-C14:1)  (cytosol)
   Genes: WEU_RS01095

54. glycerol-3-phosphate acyltransferase (C16:0) (G3PAT160), EC 2.3.1.15
   Glycerol 3-phosphate + Palmitoyl-ACP (n-C16:0ACP) → 1-hexadecanoyl-sn-glycerol 3-phosphate + acyl carrier protein  (cytosol)
   Genes: WEU_RS22450 or (WEU_RS15555 and WEU_RS04760)

55. palmitoyl-1-acylglycerol-3-phosphate O-acyltransferase (ACOAAGPAT160), EC 2.3.1.51
   1-hexadecanoyl-sn-glycerol 3-phosphate + Palmitoyl-CoA (n-C16:0CoA) → Coenzyme A + 1,2-dihexadecanoyl-sn-glycerol 3-phosphate  (cytosol)
   Genes: WEU_RS12250 or WEU_RS04910

56. CDP-diacylglycerol synthetase (n-C16:0) (DASYN160), EC 2.7.7.41
   CTP + proton + 1,2-dihexadecanoyl-sn-glycerol 3-phosphate → CDP-1,2-dihexadecanoylglycerol + Diphosphate  (cytosol)
   Genes: WEU_RS12245 or WEU_RS19790

57. CDP-Diacylglycerol pyrophostatase (n-C16:0) (CDAPPA160), EC 3.6.1.26
   CDP-1,2-dihexadecanoylglycerol + Water → CMP + 2 proton + 1,2-dihexadecanoyl-sn-glycerol 3-phosphate  (cytosol)
   Genes: WEU_RS00590

58. Phosphatidylglycerol synthase (n-C16:0) (PGSA160), EC 2.7.8.5
   CDP-1,2-dihexadecanoylglycerol + Glycerol 3-phosphate → CMP + proton + Phosphatidylglycerophosphate (dihexadecanoyl, n-C16:0)  (cytosol)
   Genes: WEU_RS10420 or WEU_RS12240

59. phosphatidylglycerol phosphate phosphatase (n-C16:0) (PGPP160), EC 3.1.3.27
   Water + Phosphatidylglycerophosphate (dihexadecanoyl, n-C16:0) → Phosphatidylglycerol (dihexadecanoyl, n-C16:0) + hydrogenphosphate  (cytosol)
   Genes: WEU_RS18785 or WEU_RS11895

60. Phosphatidylserine syntase (n-C16:0) (PSSA160), EC 2.7.8.8
   CDP-1,2-dihexadecanoylglycerol + L-serine → CMP + proton + phosphatidylserine (dihexadecanoyl, n-C16:0)  (cytosol)
   Genes: WEU_RS07280

61. Phosphatidylserine decarboxylase (n-C16:0) (PSD160), EC 4.1.1.65
   proton + phosphatidylserine (dihexadecanoyl, n-C16:0) → Carbon dioxide + phosphatidylethanolamine (dihexadecanoyl, n-C16:0)  (cytosol)
   Genes: WEU_RS21840

62. 1-hexadecanoyl-sn-glycerol 3-phosphate O-acyltransferase (n-C16:0) (AGPAT160), EC 2.3.1.51
   1-hexadecanoyl-sn-glycerol 3-phosphate + Palmitoyl-ACP (n-C16:0ACP) → acyl carrier protein + 1,2-dihexadecanoyl-sn-glycerol 3-phosphate  (cytosol)
   Genes: WEU_RS04910 or WEU_RS12250

63. Lysophospholipase L1 (2-acylglycerophosphotidate, n-C16:0) (LPLIPAL1A160), EC 3.1.1.5
   1-hexadecanoyl-sn-glycerol 3-phosphate + Water → Glycerol 3-phosphate + proton + Hexadecanoate (n-C16:0)  (cytosol)
   Genes: WEU_RS01095

64. glycerol-3-phosphate acyltransferase (C16:1) (G3PAT161), EC 2.3.1.15
   Glycerol 3-phosphate + cis-hexadec-9-enoyl-[acyl-carrier protein] (n-C16:1) → 1-hexadec-9-enoyl-sn-glycerol 3-phosphate + acyl carrier protein  (cytosol)
   Genes: WEU_RS22450 or (WEU_RS04760 and WEU_RS15555)

65. 1-hexadec-7-enoyl-sn-glycerol 3-phosphate O-acyltransferase (n-C16:1) (AGPAT161), EC 2.3.1.51
   1-hexadec-9-enoyl-sn-glycerol 3-phosphate + cis-hexadec-9-enoyl-[acyl-carrier protein] (n-C16:1) → acyl carrier protein + 1,2-dihexadec-9-enoyl-sn-glycerol 3-phosphate  (cytosol)
   Genes: WEU_RS12250 or WEU_RS04910

66. CDP-diacylglycerol synthetase (n-C16:1) (DASYN161), EC 2.7.7.41
   CTP + proton + 1,2-dihexadec-9-enoyl-sn-glycerol 3-phosphate → CDP-1,2-dihexadec-9-enoylglycerol + Diphosphate  (cytosol)
   Genes: WEU_RS19790 or WEU_RS12245

67. CDP-Diacylglycerol pyrophostatase (n-C16:1) (CDAPPA161), EC 3.6.1.26
   CDP-1,2-dihexadec-9-enoylglycerol + Water → CMP + 2 proton + 1,2-dihexadec-9-enoyl-sn-glycerol 3-phosphate  (cytosol)
   Genes: WEU_RS00590

68. Phosphatidylglycerol synthase (n-C16:1) (PGSA161), EC 2.7.8.5
   CDP-1,2-dihexadec-9-enoylglycerol + Glycerol 3-phosphate → CMP + proton + Phosphatidylglycerophosphate (dihexadec-9-enoyl, n-C16:1)  (cytosol)
   Genes: WEU_RS10420 or WEU_RS12240

69. phosphatidylglycerol phosphate phosphatase (n-C16:1) (PGPP161), EC 3.1.3.27
   Water + Phosphatidylglycerophosphate (dihexadec-9-enoyl, n-C16:1) → Phosphatidylglycerol (dihexadec-9-enoyl, n-C16:1) + hydrogenphosphate  (cytosol)
   Genes: WEU_RS18785 or WEU_RS11895

70. Phosphatidylserine syntase (n-C16:1) (PSSA161), EC 2.7.8.8
   CDP-1,2-dihexadec-9-enoylglycerol + L-serine → CMP + proton + phosphatidylserine (dihexadec-9-enoyl, n-C16:1)  (cytosol)
   Genes: WEU_RS07280

71. Phosphatidylserine decarboxylase (n-C16:1) (PSD161), EC 4.1.1.65
   proton + phosphatidylserine (dihexadec-9-enoyl, n-C16:1) → Carbon dioxide + phosphatidylethanolamine (dihexadec-9enoyl, n-C16:1)  (cytosol)
   Genes: WEU_RS21840

72. Lysophospholipase L1 (2-acylglycerophosphotidate, n-C16:1) (LPLIPAL1A161), EC 3.1.1.5
   1-hexadec-9-enoyl-sn-glycerol 3-phosphate + Water → Glycerol 3-phosphate + proton + Hexadecenoate (n-C16:1)  (cytosol)
   Genes: WEU_RS01095

73. glycerol-3-phosphate acyltransferase (C18:0) (G3PAT180), EC 2.3.1.15
   Glycerol 3-phosphate + Octadecanoyl-ACP (n-C18:0ACP) → 1-octadecanoyl-sn-glycerol 3-phosphate + acyl carrier protein  (cytosol)
   Genes: WEU_RS22450 or (WEU_RS04760 and WEU_RS15555)

74. stearoyl-1-acylglycerol-3-phosphate O-acyltransferase (ACOAAGPAT180), EC 2.3.1.51
   1-octadecanoyl-sn-glycerol 3-phosphate + Stearoyl-CoA (n-C18:0CoA) → Coenzyme A + 1,2-dioctadecanoyl-sn-glycerol 3-phosphate  (cytosol)
   Genes: WEU_RS04910 or WEU_RS12250

75. CDP-diacylglycerol synthetase (n-C18:0) (DASYN180), EC 2.7.7.41
   CTP + proton + 1,2-dioctadecanoyl-sn-glycerol 3-phosphate → CDP-1,2-dioctadecanoylglycerol + Diphosphate  (cytosol)
   Genes: WEU_RS19790 or WEU_RS12245

76. CDP-Diacylglycerol pyrophostatase (n-C18:0) (CDAPPA180), EC 3.6.1.26
   CDP-1,2-dioctadecanoylglycerol + Water → CMP + 2 proton + 1,2-dioctadecanoyl-sn-glycerol 3-phosphate  (cytosol)
   Genes: WEU_RS00590

77. Phosphatidylglycerol synthase (n-C18:0) (PGSA180), EC 2.7.8.5
   CDP-1,2-dioctadecanoylglycerol + Glycerol 3-phosphate → CMP + proton + Phosphatidylglycerophosphate (dioctadecanoyl, n-C18:0)  (cytosol)
   Genes: WEU_RS10420 or WEU_RS12240

78. phosphatidylglycerol phosphate phosphatase (n-C18:0) (PGPP180), EC 3.1.3.27
   Water + Phosphatidylglycerophosphate (dioctadecanoyl, n-C18:0) → Phosphatidylglycerol (dioctadecanoyl, n-C18:0) + hydrogenphosphate  (cytosol)
   Genes: WEU_RS18785 or WEU_RS11895

79. Phosphatidylserine syntase (n-C18:0) (PSSA180), EC 2.7.8.8
   CDP-1,2-dioctadecanoylglycerol + L-serine → CMP + proton + phosphatidylserine (dioctadecanoyl, n-C18:0)  (cytosol)
   Genes: WEU_RS07280

80. Phosphatidylserine decarboxylase (n-C18:0) (PSD180), EC 4.1.1.65
   proton + phosphatidylserine (dioctadecanoyl, n-C18:0) → Carbon dioxide + phosphatidylethanolamine (dioctadecanoyl, n-C18:0)  (cytosol)
   Genes: WEU_RS21840

81. 1-octadecanoyl-sn-glycerol 3-phosphate O-acyltransferase (n-C18:0) (AGPAT180), EC 2.3.1.51
   1-octadecanoyl-sn-glycerol 3-phosphate + Octadecanoyl-ACP (n-C18:0ACP) → acyl carrier protein + 1,2-dioctadecanoyl-sn-glycerol 3-phosphate  (cytosol)
   Genes: WEU_RS12250 or WEU_RS04910

82. Lysophospholipase L1 (2-acylglycerophosphotidate, n-C18:0) (LPLIPAL1A180), EC 3.1.1.5
   1-octadecanoyl-sn-glycerol 3-phosphate + Water → Glycerol 3-phosphate + proton + octadecanoate (n-C18:0)  (cytosol)
   Genes: WEU_RS01095

83. glycerol-3-phosphate acyltransferase (C18:1) (G3PAT181), EC 2.3.1.15
   Glycerol 3-phosphate + cis-octadec-11-enoyl-[acyl-carrier protein] (n-C18:1) → 1-octadec-11-enoyl-sn-glycerol 3-phosphate + acyl carrier protein  (cytosol)
   Genes: WEU_RS22450 or (WEU_RS04760 and WEU_RS15555)

84. 1-octadec-7-enoyl-sn-glycerol 3-phosphate O-acyltransferase (n-C18:1) (AGPAT181), EC 2.3.1.51
   1-octadec-11-enoyl-sn-glycerol 3-phosphate + cis-octadec-11-enoyl-[acyl-carrier protein] (n-C18:1) → acyl carrier protein + 1,2-dioctadec-11-enoyl-sn-glycerol 3-phosphate  (cytosol)
   Genes: WEU_RS04910 or WEU_RS12250

85. CDP-diacylglycerol synthetase (n-C18:1) (DASYN181), EC 2.7.7.41
   CTP + proton + 1,2-dioctadec-11-enoyl-sn-glycerol 3-phosphate → CDP-1,2-dioctadec-11-enoylglycerol + Diphosphate  (cytosol)
   Genes: WEU_RS19790 or WEU_RS12245

86. CDP-Diacylglycerol pyrophostatase (n-C18:1) (CDAPPA181), EC 3.6.1.26
   CDP-1,2-dioctadec-11-enoylglycerol + Water → CMP + 2 proton + 1,2-dioctadec-11-enoyl-sn-glycerol 3-phosphate  (cytosol)
   Genes: WEU_RS00590

87. Phosphatidylglycerol synthase (n-C18:1) (PGSA181), EC 2.7.8.5
   CDP-1,2-dioctadec-11-enoylglycerol + Glycerol 3-phosphate → CMP + proton + Phosphatidylglycerophosphate (dioctadec-11-enoyl, n-C18:1)  (cytosol)
   Genes: WEU_RS10420 or WEU_RS12240

88. phosphatidylglycerol phosphate phosphatase (n-C18:1) (PGPP181), EC 3.1.3.27
   Water + Phosphatidylglycerophosphate (dioctadec-11-enoyl, n-C18:1) → Phosphatidylglycerol (dioctadec-11-enoyl, n-C18:1) + hydrogenphosphate  (cytosol)
   Genes: WEU_RS18785 or WEU_RS11895

89. Phosphatidylserine syntase (n-C18:1) (PSSA181), EC 2.7.8.8
   CDP-1,2-dioctadec-11-enoylglycerol + L-serine → CMP + proton + phosphatidylserine (dioctadec-11-enoyl, n-C18:1)  (cytosol)
   Genes: WEU_RS07280

90. Phosphatidylserine decarboxylase (n-C18:1) (PSD181), EC 4.1.1.65
   proton + phosphatidylserine (dioctadec-11-enoyl, n-C18:1) → Carbon dioxide + phosphatidylethanolamine (dioctadec-11-enoyl, n-C18:1)  (cytosol)
   Genes: WEU_RS21840

91. Lysophospholipase L1 (2-acylglycerophosphotidate, n-C18:1) (LPLIPAL1A181), EC 3.1.1.5
   1-octadec-11-enoyl-sn-glycerol 3-phosphate + Water → Glycerol 3-phosphate + proton + octadecenoate (n-C18:1)  (cytosol)
   Genes: WEU_RS01095

92. anteisopentadecanoyl-glycerol-3-phosphate O-acyltransferase (G3PATAI15), EC 2.3.1.15
   fa4coa,Anteiso-C15:0 CoA Anteisopentadecanoyl-CoA + Glycerol 3-phosphate + proton → 1-anteisopentadecanoyl-sn-glycerol 3-phosphate (12-methyl-tetradecanoyl, anteiso-C15) + Coenzyme A  (cytosol)
   Genes: WEU_RS22450 or (WEU_RS15555 and WEU_RS04760)

93. anteisopentadecanoyl-1-acylglycerol-3-phosphate O-acyltransferase (ACOAAGPATAI15), EC 2.3.1.51
   1-anteisopentadecanoyl-sn-glycerol 3-phosphate (12-methyl-tetradecanoyl, anteiso-C15) + fa4coa,Anteiso-C15:0 CoA Anteisopentadecanoyl-CoA → Coenzyme A + proton + 1,2-dianteisopentadecanoyl-sn-glycerol 3-phosphate (12-methyl-tetradecanoyl, anteiso-C15)  (cytosol)
   Genes: WEU_RS04910 or WEU_RS12250

94. anteisopentadecanoyl-phosphatidate cytidylyltransferase (DASYNAI15), EC 2.7.7.41
   CTP + proton + 1,2-dianteisopentadecanoyl-sn-glycerol 3-phosphate (12-methyl-tetradecanoyl, anteiso-C15) → CDP-1,2-dianteisopentadecanoylglycerol (12-methyl-tetradecanoyl, anteiso-C15) + Diphosphate  (cytosol)
   Genes: WEU_RS19790 or WEU_RS12245

95. anteisopentadecanoyl-CDPdiacylglycerolsn-glycerol-3-phosphate 3-phosphatidyltransferase (PGSAAI15), EC 2.7.8.5
   CDP-1,2-dianteisopentadecanoylglycerol (12-methyl-tetradecanoyl, anteiso-C15) + Glycerol 3-phosphate → CMP + proton + Phosphatidylglycerophosphate (12-methyl-tetradecanoyl, anteiso-C15)  (cytosol)
   Genes: WEU_RS10420 or WEU_RS12240

96. anteisopentadecanoyl-Phosphatidylglycerophosphate phosphohydrolase (PGPPAI15), EC 3.1.3.27
   Water + Phosphatidylglycerophosphate (12-methyl-tetradecanoyl, anteiso-C15) → Phosphatidylglycerol (12-methyl-tetradecanoyl, anteiso-C15) + hydrogenphosphate  (cytosol)
   Genes: WEU_RS18785 or WEU_RS11895

97. anteisopentadecanoyl-CDPdiacylglycerol-serine O-phosphatidyltransferase (PSSAAI15), EC 2.7.8.8
   CDP-1,2-dianteisopentadecanoylglycerol (12-methyl-tetradecanoyl, anteiso-C15) + L-serine → CMP + proton + Phosphatidylserine (12-methyl-tetradecanoyl, anteiso-C15)  (cytosol)
   Genes: WEU_RS07280

98. anteisopentadecanoyl-phosphatidylserine decarboxylase (PSDAI15), EC 4.1.1.65
   proton + Phosphatidylserine (12-methyl-tetradecanoyl, anteiso-C15) → Carbon dioxide + Phosphatidylethanolamine (12-methyl-tetradecanoyl, anteiso-C15)  (cytosol)
   Genes: WEU_RS21840

99. anteisoheptadecanoyl-glycerol-3-phosphate O-acyltransferase (G3PATAI17), EC 2.3.1.15
   fa12coa,Anteiso-C17:0 CoA Anteisoheptadecanoyl-CoA + Glycerol 3-phosphate → 1-anteisoheptadecanoyl-sn-glycerol 3-phosphate (14-methyl-hexadecanoyl, anteiso-C17) + Coenzyme A  (cytosol)
   Genes: WEU_RS22450 or (WEU_RS15555 and WEU_RS04760)

100. anteisoheptadecanoyl-1-acylglycerol-3-phosphate O-acyltransferase (ACOAAGPATAI17), EC 2.3.1.51
   1-anteisoheptadecanoyl-sn-glycerol 3-phosphate (14-methyl-hexadecanoyl, anteiso-C17) + fa12coa,Anteiso-C17:0 CoA Anteisoheptadecanoyl-CoA → Coenzyme A + 1,2-dianteisoheptadecanoyl-sn-glycerol 3-phosphate (14-methyl-hexadecanoyl, anteiso-C17)  (cytosol)
   Genes: WEU_RS12250 or WEU_RS04910